A KEGG organism pathway
Organism: Flagellimonas sp. CMM7 (Prokaryotes > Bacteria > Bacteroidota > Flagellimonas) (part 6 of 6)
Projected from a reference pathway through KEGG orthologs, so not all of it need apply to this organism.

## Further reactions
- Pyridoxal phosphate <=> Pyridoxamine phosphate. Pyridoxamine phosphate + H2O + Oxygen <=> Pyridoxal phosphate + Ammonia + Hydrogen peroxide (R00277, EC 1.4.3.5). Catalysed by pyridoxamine 5'-phosphate oxidase: pdxH.
- D-Glucono-1,5-lactone <=> beta-D-Glucose. beta-D-Glucose + NAD+ <=> D-Glucono-1,5-lactone + NADH + H+ (R01520, EC 1.1.1.47). Catalysed by glucose 1-dehydrogenase: LV704_02130.
- D-Glucono-1,5-lactone <=> beta-D-Glucose. beta-D-Glucose + NADP+ <=> D-Glucono-1,5-lactone + NADPH + H+ (R01521, EC 1.1.1.47). Catalysed by glucose 1-dehydrogenase: LV704_02130.
- D-Gluconic acid <=> 6-Phospho-D-gluconate. ATP + D-Gluconic acid <=> ADP + 6-Phospho-D-gluconate (R01737, EC 2.7.1.12). Catalysed by gluconokinase: LV704_16585.
- O-Phospho-L-serine <=> L-Cysteine. O-Phospho-L-serine + Hydrogen sulfide <=> L-Cysteine + Orthophosphate (R07274, EC 2.5.1.47). Catalysed by cysteine synthase: LV704_05980.
- Thymidine <=> dTMP. ATP + Thymidine <=> ADP + dTMP (R01567, EC 2.7.1.21). Catalysed by thymidine kinase: LV704_09340.
- dTTP <=> dTMP. dTTP + H2O <=> dTMP + Diphosphate (R11323, EC 3.6.1.-). Catalysed by nucleoside triphosphate pyrophosphatase: LV704_19370.
- Thymidine <=> dTMP. dTMP + H2O <=> Thymidine + Orthophosphate (R01569, EC 3.1.3.5). Catalysed by 5'-nucleotidase: LV704_16505; 5'/3'-nucleotidase: surE.
- 7,8-Diaminononanoate <=> 8-Amino-7-(carboxyamino)nonanoate. 7,8-Diaminononanoate + CO2 <=> 8-Amino-7-(carboxyamino)nonanoate (R12933, EC 6.3.3.3). Catalysed by dethiobiotin synthetase: bioD.
- 3-Hydroxypimeloyl-CoA <=> 3-Oxopimeloyl-CoA. 3-Hydroxypimeloyl-CoA + NAD+ <=> 3-Oxopimeloyl-CoA + NADH + H+ (R05305, EC 1.1.1.35). Catalysed by 3-hydroxyacyl-CoA dehydrogenase: LV704_15815.
- 3-Oxopimeloyl-CoA <=> Glutaryl-CoA. 3-Oxopimeloyl-CoA + CoA <=> Glutaryl-CoA + Acetyl-CoA (R05586, EC 2.3.1.16). Catalysed by acetyl-CoA acyltransferase: LV704_15810.
- Biotin <=> Biotinyl-5'-AMP. ATP + Biotin <=> Diphosphate + Biotinyl-5'-AMP (R01074, EC 6.3.4.15). Catalysed by BirA family transcriptional regulator, biotin operon repressor / biotin---[acetyl-CoA-carboxylase] ligase: LV704_03295.
- Biotinyl-5'-AMP <=> Holo-[carboxylase]. Biotinyl-5'-AMP + Apo-[carboxylase] <=> AMP + Holo-[carboxylase] (R05145, EC 6.3.4.15). Catalysed by BirA family transcriptional regulator, biotin operon repressor / biotin---[acetyl-CoA-carboxylase] ligase: LV704_03295.
- HCO3- <=> CO2. HCO3- + H+ <=> CO2 + H2O (R10092, EC 4.2.1.1). Catalysed by carbonic anhydrase: LV704_09690.
- Starch <=> Dextrin. Starch <=> Dextrin + Maltose (R02112, EC 3.2.1.1). Catalysed by alpha-amylase: LV704_16230.
- Maltodextrin <=> Maltose. Maltodextrin + H2O <=> Maltose (R11262, EC 3.2.1.1). Catalysed by alpha-amylase: LV704_16230.
- Maltose <=> D-Glucose. Maltose + H2O <=> 2 D-Glucose (R00028, EC 3.2.1.20). Catalysed by alpha-glucosidase: LV704_01405.
- Maltose <=> D-Glucose. Maltose + Orthophosphate <=> D-Glucose + beta-D-Glucose 1-phosphate (R01555, EC 2.4.1.8). Catalysed by maltose phosphorylase: LV704_11010.
- Tetrahydrobiopterin <=> 4a-Hydroxytetrahydrobiopterin. L-Phenylalanine + Tetrahydrobiopterin + Oxygen <=> L-Tyrosine + 4a-Hydroxytetrahydrobiopterin (R07211, EC 1.14.16.1). Catalysed by phenylalanine-4-hydroxylase: LV704_11830.
- 4a-Hydroxytetrahydrobiopterin <=> Dihydrobiopterin. 4a-Hydroxytetrahydrobiopterin <=> Dihydrobiopterin + H2O (R04734, EC 4.2.1.96). Catalysed by 4a-hydroxytetrahydrobiopterin dehydratase: LV704_01230.
- Tetrahydrobiopterin <=> 7,8-Dihydrobiopterin. Tetrahydrobiopterin + NADP+ <=> 7,8-Dihydrobiopterin + NADPH + H+ (R11765, EC 1.5.1.3). Catalysed by dihydrofolate reductase: LV704_04580.
- O-Acetyl-L-serine <=> S-Sulfo-L-cysteine. O-Acetyl-L-serine + Thiosulfate <=> S-Sulfo-L-cysteine + Acetate (R03132, EC 2.5.1.144). Catalysed by S-sulfo-L-cysteine synthase (O-acetyl-L-serine-dependent): cysM (LV704_18555).
- Naringenin <=> Naringenin 7-O-beta-D-glucoside. Naringenin 7-O-beta-D-glucoside + H2O <=> Naringenin + beta-D-Glucose (R13081, EC 3.2.1.21). Catalysed by beta-glucosidase: bglX, LV704_13585, LV704_19775.
- (S)-4-Hydroxymandelonitrile <=> Dhurrin. Dhurrin + H2O <=> (S)-4-Hydroxymandelonitrile + beta-D-Glucose (R10035, EC 3.2.1.21). Catalysed by beta-glucosidase: bglX, LV704_13585, LV704_19775.
- N-Acylsphingosine <=> Glucosylceramide. Glucosylceramide + H2O <=> D-Glucose + N-Acylsphingosine (R01498, EC 3.2.1.45). Catalysed by glucosylceramidase: LV704_13575.
- Galactosylceramide <=> Sulfatide. Sulfatide + H2O <=> Galactosylceramide + Sulfate (R04856, EC 3.1.6.1). Catalysed by arylsulfatase: LV704_03720.
- Methylamine <=> N-Methyl-L-glutamate. Methylamine + L-Glutamate <=> Ammonia + N-Methyl-L-glutamate (R01586, EC 2.1.1.21). Catalysed by methylamine---glutamate N-methyltransferase subunit C: LV704_03915.
- Propanoate <=> Propanoyl-CoA. ATP + Propanoate + CoA <=> AMP + Diphosphate + Propanoyl-CoA (R00925, EC 6.2.1.1). Catalysed by acetyl-CoA synthetase: acs.
- D-Tagatose 6-phosphate <=> D-Tagatose 1,6-bisphosphate. D-Tagatose 6-phosphate + ATP <=> D-Tagatose 1,6-bisphosphate + ADP (R03236, EC 2.7.1.11). Catalysed by 6-phosphofructokinase 1: pfkA, LV704_05330.
- D-Tagatose 6-phosphate <=> D-Tagatose 1,6-bisphosphate. CTP + D-Tagatose 6-phosphate <=> CDP + D-Tagatose 1,6-bisphosphate (R03237, EC 2.7.1.11). Catalysed by 6-phosphofructokinase 1: pfkA, LV704_05330.
- D-Tagatose 6-phosphate <=> D-Tagatose 1,6-bisphosphate. UTP + D-Tagatose 6-phosphate <=> UDP + D-Tagatose 1,6-bisphosphate (R03238, EC 2.7.1.11). Catalysed by 6-phosphofructokinase 1: pfkA, LV704_05330.
- D-Tagatose 6-phosphate <=> D-Tagatose 1,6-bisphosphate. ITP + D-Tagatose 6-phosphate <=> IDP + D-Tagatose 1,6-bisphosphate (R03239, EC 2.7.1.11). Catalysed by 6-phosphofructokinase 1: pfkA, LV704_05330.
- 4-Aminobutyraldehyde <=> 4-Aminobutanoate. 4-Aminobutyraldehyde + NADP+ + H2O <=> 4-Aminobutanoate + NADPH + H+ (R01986, EC 1.2.1.3). Catalysed by aldehyde dehydrogenase (NAD+): LV704_18225.
- 4-Aminobutyraldehyde <=> 4-Aminobutanoate. 4-Aminobutyraldehyde + NAD+ + H2O <=> 4-Aminobutanoate + NADH + H+ (R02549, EC 1.2.1.3). Catalysed by aldehyde dehydrogenase (NAD+): LV704_18225.
- Putrescine <=> N-Acetylputrescine. Acetyl-CoA + Putrescine <=> CoA + N-Acetylputrescine (R01154, EC 2.3.1.57). Catalysed by diamine N-acetyltransferase: LV704_16415.
- 3,4-Dihydroxymandelaldehyde <=> 3,4-Dihydroxyphenylethyleneglycol. 3,4-Dihydroxyphenylethyleneglycol + NAD+ <=> 3,4-Dihydroxymandelaldehyde + NADH + H+ (R04880, EC 1.1.1.1). Catalysed by alcohol dehydrogenase, propanol-preferring: LV704_15750.
- N-Methylhydantoin <=> N-Carbamoylsarcosine. ATP + N-Methylhydantoin + 2 H2O <=> ADP + Orthophosphate + N-Carbamoylsarcosine (R03187, EC 3.5.2.14). Catalysed by N-methylhydantoinase A: LV704_05515, LV704_05630; N-methylhydantoinase B: LV704_05520, LV704_05635.
- L-Glutamate 5-semialdehyde <=> L-Glutamate. L-Glutamate 5-semialdehyde + NAD+ + H2O <=> L-Glutamate + NADH + H+ (R00245, EC 1.2.1.88). Catalysed by 1-pyrroline-5-carboxylate dehydrogenase: pruA.
- 3'-Phosphoadenylyl sulfate <=> Adenylyl sulfate. 3'-Phosphoadenylyl sulfate + H2O <=> Adenylyl sulfate + Orthophosphate (R00508, EC 3.1.3.7). Catalysed by bifunctional oligoribonuclease and PAP phosphatase NrnA: LV704_15035.
- sn-Glycerol 3-phosphate <=> Glycerone phosphate. sn-Glycerol 3-phosphate + NAD+ <=> Glycerone phosphate + NADH + H+ (R00842, EC 1.1.1.94). Catalysed by glycerol-3-phosphate dehydrogenase (NAD(P)+): LV704_09850.
- sn-Glycerol 3-phosphate <=> Glycerone phosphate. sn-Glycerol 3-phosphate + NADP+ <=> Glycerone phosphate + NADPH + H+ (R00844, EC 1.1.1.94). Catalysed by glycerol-3-phosphate dehydrogenase (NAD(P)+): LV704_09850.
- sn-Glycerol 3-phosphate <=> Glycerol. ATP + Glycerol <=> ADP + sn-Glycerol 3-phosphate (R00847, EC 2.7.1.30). Catalysed by glycerol kinase: glpK (LV704_11040).
- sn-Glycerol 3-phosphate <=> Glycerone phosphate. sn-Glycerol 3-phosphate + FAD <=> Glycerone phosphate + FADH2 (R00848, EC 1.1.5.3). Catalysed by glycerol-3-phosphate dehydrogenase: LV704_09835.
- 1,2-Diacyl-sn-glycerol <=> Phosphatidate. ATP + 1,2-Diacyl-sn-glycerol <=> ADP + Phosphatidate (R02240, EC 2.7.1.107). Catalysed by diacylglycerol kinase (ATP): LV704_16985.
- N-Acetyl-D-glucosamine 6-phosphate <=> N-Acetylmuramic acid 6-phosphate. (R)-Lactate + N-Acetyl-D-glucosamine 6-phosphate <=> N-Acetylmuramic acid 6-phosphate + H2O (R08555, EC 4.2.1.126). Catalysed by N-acetylmuramic acid 6-phosphate etherase: LV704_15235.
- Globotriaosylceramide <=> Globoside. H2O + Globoside <=> N-Acetyl-D-galactosamine + Globotriaosylceramide (R05963, EC 3.2.1.52). Catalysed by hexosaminidase: LV704_14690.
- GM3 <=> GM2. GM2 + H2O <=> GM3 + N-Acetyl-D-galactosamine (R06004, EC 3.2.1.52). Catalysed by hexosaminidase: LV704_14690.
- 4-Deoxy-L-threo-hex-4-enopyranuronate <=> 5-Dehydro-4-deoxy-D-glucuronate (R13196, EC 4.2.99.25). Catalysed by unsaturated pyranuronate lyase: LV704_04020, LV704_12435.
- D-Glucose 6-phosphate <=> D-Glucose. ATP + D-Glucose <=> ADP + D-Glucose 6-phosphate (R00299, EC 2.7.1.2). Catalysed by glucokinase: glk; glucokinase: LV704_00270, LV704_05350.
- D-Glucose 6-phosphate <=> D-Fructose 6-phosphate (R00771, EC 5.3.1.9). Catalysed by glucose-6-phosphate isomerase: pgi.
- Lactosylceramide sulfate <=> Gangliotriaosylceramide-II3 sulfate. Gangliotriaosylceramide-II3 sulfate + H2O <=> Lactosylceramide sulfate + N-Acetyl-D-galactosamine (R12963, EC 3.2.1.52). Catalysed by hexosaminidase: LV704_14690.
- Glutathione <=> Cys-Gly. Glutathione + H2O <=> Cys-Gly + L-Glutamate (R00494, EC 3.4.19.13). Catalysed by gamma-glutamyltranspeptidase / glutathione hydrolase: ggt (LV704_07290), ggt (LV704_17425).
- Cys-Gly <=> Glycine + L-Cysteine. Cys-Gly + H2O <=> L-Cysteine + Glycine (R00899, EC 3.4.11.2). Catalysed by aminopeptidase N: LV704_17245.
- Glutathione <=> (5-L-Glutamyl)-L-amino acid. Glutathione + L-Amino acid <=> Cys-Gly + (5-L-Glutamyl)-L-amino acid (R01262, EC 2.3.2.2). Catalysed by gamma-glutamyltranspeptidase / glutathione hydrolase: ggt.
- R-S-Glutathione <=> R-S-Cysteinylglycine. R-S-Glutathione + H2O <=> R-S-Cysteinylglycine + L-Glutamate (R03916, EC 2.3.2.2). Catalysed by gamma-glutamyltranspeptidase / glutathione hydrolase: ggt.
- R-S-Cysteinylglycine <=> S-Substituted L-cysteine. R-S-Cysteinylglycine + H2O <=> S-Substituted L-cysteine + Glycine (R04951, EC 3.4.11.2). Catalysed by aminopeptidase N: LV704_17245.
- L-Fucose <=> L-Fuculose (R03163, EC 5.3.1.25, 5.3.1.3). Catalysed by L-fucose/D-arabinose isomerase: LV704_13930.
- Nitroalkane <=> Nitrite. Ethylnitronate + Oxygen + Reduced FMN <=> Acetaldehyde + Nitrite + FMN + H2O (R00025, EC 1.13.12.16). Catalysed by nitronate monooxygenase: LV704_09925.
- 4-Hydroxy-2-oxoglutarate <=> Glyoxylate. 4-Hydroxy-2-oxoglutarate <=> Pyruvate + Glyoxylate (R00470, EC 4.1.3.42). Catalysed by 2-dehydro-3-deoxyphosphogluconate aldolase / (4S)-4-hydroxy-2-oxoglutarate aldolase: LV704_03965.
- L-Asparagine <=> L-Aspartate. L-Asparagine + H2O <=> L-Aspartate + Ammonia (R00485, EC 3.5.1.1). Catalysed by L-asparaginase: LV704_05230.
- Nitrile <=> Ammonia. Nitrile + 2 H2O <=> Carboxylate + Ammonia (R00540, EC 3.5.5.1). Catalysed by nitrilase: LV704_11070, LV704_15755.
- L-Asparagine <=> L-Aspartate. ATP + L-Aspartate + L-Glutamine + H2O <=> AMP + Diphosphate + L-Asparagine + L-Glutamate (R00578, EC 6.3.5.4). Catalysed by asparagine synthase (glutamine-hydrolysing): asnB (LV704_13350).
- ITP <=> IMP. ITP + H2O <=> IMP + Diphosphate (R00720, EC 3.6.1.66). Catalysed by XTP/dITP diphosphohydrolase: LV704_16245.
- ITP <=> IDP. ATP + IDP <=> ADP + ITP (R00722, EC 2.7.4.6). Catalysed by nucleoside-diphosphate kinase: LV704_15045.
- Ethanol <=> Acetaldehyde. Ethanol + NAD+ <=> Acetaldehyde + NADH + H+ (R00754, EC 1.1.1.1). Catalysed by alcohol dehydrogenase, propanol-preferring: LV704_15750.
- Dolichyl phosphate D-mannose <=> GDP-mannose + Dolichyl phosphate. GDP-mannose + Dolichyl phosphate <=> GDP + Dolichyl phosphate D-mannose (R01009, EC 2.4.1.83). Catalysed by dolichol-phosphate mannosyltransferase: LV704_10750.
- O-Acetyl-L-homoserine <=> L-Homocysteine. O-Acetyl-L-homoserine + Hydrogen sulfide <=> L-Homocysteine + Acetate (R01287, EC 2.5.1.49). Catalysed by O-acetylhomoserine (thiol)-lyase: LV704_04435.
- 2-Oxosuccinamate <=> Oxaloacetate. 2-Oxosuccinamate + H2O <=> Oxaloacetate + Ammonia (R00348, EC 3.5.1.3). Catalysed by omega-amidase: LV704_10125.
- Acyl-[acyl-carrier protein] <=> trans-2,3-Dehydroacyl-[acyl-carrier protein]. Acyl-[acyl-carrier protein] + NADP+ <=> trans-2,3-Dehydroacyl-[acyl-carrier protein] + NADPH + H+ (R01404, EC 1.3.1.10, 1.3.1.104). Catalysed by enoyl-[acyl-carrier protein] reductase I: LV704_16550; enoyl-[acyl-carrier protein] reductase III: LV704_17665.
- D-Xylose <=> D-Xylulose (R01432, EC 5.3.1.5). Catalysed by xylose isomerase: xylA.
- Cob(I)alamin <=> Cobamide coenzyme. ATP + Cob(I)alamin <=> Triphosphate + Cobamide coenzyme (R01492, EC 2.5.1.17). Catalysed by cob(I)alamin adenosyltransferase: LV704_14815.
- Deoxycytidine <=> dCMP. dCMP + H2O <=> Deoxycytidine + Orthophosphate (R01664, EC 3.1.3.5). Catalysed by 5'-nucleotidase: LV704_16505; 5'/3'-nucleotidase: surE.
- Deoxycytidine <=> dCMP. ATP + Deoxycytidine <=> ADP + dCMP (R01666, EC 2.7.1.74). Catalysed by deoxyadenosine/deoxycytidine kinase: LV704_04460.
- Pyridoxal <=> Pyridoxamine. Pyridoxamine + H2O + Oxygen <=> Pyridoxal + Ammonia + Hydrogen peroxide (R01710, EC 1.4.3.5). Catalysed by pyridoxamine 5'-phosphate oxidase: pdxH.
- Pyridoxal <=> Pyridoxine. Pyridoxine + Oxygen <=> Pyridoxal + Hydrogen peroxide (R01711, EC 1.4.3.5). Catalysed by pyridoxamine 5'-phosphate oxidase: pdxH.
- O-Acetyl-L-homoserine <=> L-Homocysteine. O-Acetyl-L-homoserine + Thiosulfate + Thioredoxin + H+ <=> L-Homocysteine + Sulfite + Thioredoxin disulfide + Acetate (R02026). Catalysed by O-acetylhomoserine (thiol)-lyase: LV704_04435.
- Imidazole-4-acetaldehyde <=> Imidazole-4-acetate. Imidazole-4-acetaldehyde + NAD+ + H2O <=> Imidazole-4-acetate + NADH + H+ (R04065, EC 1.2.1.3). Catalysed by aldehyde dehydrogenase (NAD+): LV704_18225.
- (S)-Lactaldehyde <=> Methylglyoxal. (S)-Lactaldehyde + NADP+ <=> Methylglyoxal + NADPH + H+ (R02260, EC 1.1.1.283). Catalysed by methylglyoxal/glyoxal reductase: LV704_03500, LV704_08370.
- Nicotinamide-beta-riboside <=> Nicotinamide. Nicotinamide-beta-riboside + Orthophosphate <=> Nicotinamide + alpha-D-Ribose 1-phosphate (R02294, EC 2.4.2.1). Catalysed by purine-nucleoside phosphorylase: LV704_11250.
- Nicotinamide-beta-riboside <=> Nicotinamide D-ribonucleotide. Nicotinamide D-ribonucleotide + H2O <=> Nicotinamide-beta-riboside + Orthophosphate (R02323, EC 3.1.3.5). Catalysed by 5'-nucleotidase: LV704_16505; 5'/3'-nucleotidase: surE.
- Nicotinamide D-ribonucleotide <=> NAD+. ATP + Nicotinamide D-ribonucleotide <=> Diphosphate + NAD+ (R00137, EC 2.7.7.18). Catalysed by nicotinate-nucleotide adenylyltransferase: LV704_07565.
- L-Rhamnose <=> L-Rhamnulose (R02437, EC 5.3.1.14). Catalysed by L-rhamnose isomerase / sugar isomerase: LV704_13745.
- Deoxycytidine <=> Deoxyuridine. Deoxycytidine + H2O <=> Deoxyuridine + Ammonia (R02485, EC 3.5.4.5). Catalysed by cytidine deaminase: cdd.
- Deoxyuridine <=> dUMP. ATP + Deoxyuridine <=> ADP + dUMP (R02099, EC 2.7.1.21). Catalysed by thymidine kinase: LV704_09340.
- Deoxyuridine <=> dUMP. dUMP + H2O <=> Deoxyuridine + Orthophosphate (R02102, EC 3.1.3.5). Catalysed by 5'-nucleotidase: LV704_16505; 5'/3'-nucleotidase: surE.
- Deoxyuridine <=> Uracil. Deoxyuridine + Orthophosphate <=> Uracil + 2-Deoxy-D-ribose 1-phosphate (R02484, EC 2.4.2.3, 2.4.2.1). Catalysed by uridine phosphorylase: LV704_17615; purine-nucleoside phosphorylase: LV704_11250.
- beta-D-Fructose 6-phosphate <=> alpha-D-Glucose 6-phosphate. alpha-D-Glucose 6-phosphate <=> beta-D-Fructose 6-phosphate (R02740, EC 5.3.1.9). Catalysed by glucose-6-phosphate isomerase: pgi.
- 3-Oxoacyl-[acyl-carrier protein] <=> (3R)-3-Hydroxyacyl-[acyl-carrier protein]. (3R)-3-Hydroxyacyl-[acyl-carrier protein] + NADP+ <=> 3-Oxoacyl-[acyl-carrier protein] + NADPH + H+ (R02767, EC 1.1.1.100). Catalysed by 3-oxoacyl-[acyl-carrier protein] reductase: LV704_03975, LV704_07405, LV704_12430, fabG.
- (3R)-3-Hydroxyacyl-[acyl-carrier protein] <=> trans-2,3-Dehydroacyl-[acyl-carrier protein]. (3R)-3-Hydroxyacyl-[acyl-carrier protein] <=> trans-2,3-Dehydroacyl-[acyl-carrier protein] + H2O (R10208, EC 4.2.1.59). Catalysed by UDP-3-O-[3-hydroxymyristoyl] N-acetylglucosamine deacetylase / 3-hydroxyacyl-[acyl-carrier-protein] dehydratase: LV704_18690.
- UDP-N-acetylmuramoyl-L-alanine <=> UDP-N-acetylmuramoyl-L-alanyl-D-glutamate. ATP + UDP-N-acetylmuramoyl-L-alanine + D-Glutamate <=> ADP + Orthophosphate + UDP-N-acetylmuramoyl-L-alanyl-D-glutamate (R02783, EC 6.3.2.9). Catalysed by UDP-N-acetylmuramoylalanine--D-glutamate ligase: murD (LV704_04085).
- UDP-N-acetylmuramoyl-L-alanyl-gamma-D-glutamyl-L-lysine <=> UDPMurNAc(oyl-L-Ala-D-gamma-Glu-L-Lys-D-Ala-D-Ala). ATP + UDP-N-acetylmuramoyl-L-alanyl-gamma-D-glutamyl-L-lysine + D-Alanyl-D-alanine <=> ADP + Orthophosphate + UDPMurNAc(oyl-L-Ala-D-gamma-Glu-L-Lys-D-Ala-D-Ala) (R04573, EC 6.3.2.10). Catalysed by UDP-N-acetylmuramoyl-tripeptide--D-alanyl-D-alanine ligase: murF.
- UDPMurNAc(oyl-L-Ala-D-gamma-Glu-L-Lys-D-Ala-D-Ala) <=> MurAc(oyl-L-Ala-D-gamma-Glu-L-Lys-D-Ala-D-Ala)-diphospho-undecaprenol. UDPMurNAc(oyl-L-Ala-D-gamma-Glu-L-Lys-D-Ala-D-Ala) + di-trans,poly-cis-Undecaprenyl phosphate <=> UMP + MurAc(oyl-L-Ala-D-gamma-Glu-L-Lys-D-Ala-D-Ala)-diphospho-undecaprenol (R05629, EC 2.7.8.13). Catalysed by phospho-N-acetylmuramoyl-pentapeptide-transferase: mraY.
- MurAc(oyl-L-Ala-D-gamma-Glu-L-Lys-D-Ala-D-Ala)-diphospho-undecaprenol <=> Undecaprenyl-diphospho-N-acetylmuramoyl-(N-acetylglucosamine)-L-alanyl-gamma-D-glutamyl-L-lysyl-D-alanyl-D-alanine. MurAc(oyl-L-Ala-D-gamma-Glu-L-Lys-D-Ala-D-Ala)-diphospho-undecaprenol + UDP-N-acetyl-alpha-D-glucosamine <=> Undecaprenyl-diphospho-N-acetylmuramoyl-(N-acetylglucosamine)-L-alanyl-gamma-D-glutamyl-L-lysyl-D-alanyl-D-alanine + UDP (R05662, EC 2.4.1.227). Catalysed by UDP-N-acetylglucosamine--N-acetylmuramyl-(pentapeptide) pyrophosphoryl-undecaprenol N-acetylglucosamine transferase: murG.
- XTP <=> Xanthosine 5'-phosphate. XTP + H2O <=> Xanthosine 5'-phosphate + Diphosphate (R02720, EC 3.6.1.66). Catalysed by XTP/dITP diphosphohydrolase: LV704_16245.
- Pantetheine <=> Pantetheine 4'-phosphate. ATP + Pantetheine <=> ADP + Pantetheine 4'-phosphate (R02971, EC 2.7.1.33). Catalysed by type III pantothenate kinase: LV704_11290.
- UDP-N-acetylmuramoyl-L-alanine <=> UDP-N-acetylmuramate. ATP + UDP-N-acetylmuramate + L-Alanine <=> ADP + Orthophosphate + UDP-N-acetylmuramoyl-L-alanine (R03193, EC 6.3.2.8). Catalysed by UDP-N-acetylmuramate--alanine ligase: murC (LV704_04070).
- 4-Trimethylammoniobutanal <=> 4-Trimethylammoniobutanoate. 4-Trimethylammoniobutanal + NAD+ + H2O <=> 4-Trimethylammoniobutanoate + NADH + H+ (R03283, EC 1.2.1.3). Catalysed by aldehyde dehydrogenase (NAD+): LV704_18225.
- 3'-AMP <=> Adenosine. 3'-AMP + H2O <=> Adenosine + Orthophosphate (R01562, EC 3.1.3.6). Catalysed by 5'/3'-nucleotidase: surE.
- 3'-UMP <=> Uridine. 3'-UMP + H2O <=> Uridine + Orthophosphate (R01877, EC 3.1.3.6). Catalysed by 5'/3'-nucleotidase: surE.
- Carbamate <=> Carbamoyl phosphate. ATP + Carbamate <=> ADP + Carbamoyl phosphate (R01395, EC 6.3.5.5). Catalysed by carbamoyl-phosphate synthase large subunit: LV704_00045, carB; carbamoyl-phosphate synthase small subunit: carA.
- D-Allose 6-phosphate <=> D-Allulose 6-phosphate (R09030, EC 5.3.1.6). Catalysed by ribose 5-phosphate isomerase B: LV704_02025, rpiB.
- L-Selenocysteine <=> L-Alanine + Hydrogen selenide. L-Selenocysteine + Reduced acceptor <=> Hydrogen selenide + L-Alanine + Acceptor (R03599, EC 4.4.1.16). Catalysed by cysteine desulfurase / selenocysteine lyase: LV704_08030.
- Glutaminyl-tRNA <=> L-Glutamine. ATP + L-Glutamine + tRNA(Gln) <=> AMP + Diphosphate + Glutaminyl-tRNA (R03652, EC 6.1.1.18). Catalysed by glutaminyl-tRNA synthetase: LV704_08785.
- 3'-CMP <=> Cytidine. 3'-CMP + H2O <=> Cytidine + Orthophosphate (R02370, EC 3.1.3.6). Catalysed by 5'/3'-nucleotidase: surE.
- Globoside <=> alpha-D-Galactosyl-(1->4)-beta-D-galactosyl-(1->4)-beta-D-glucosyl-(1<->1)-ceramide. alpha-D-Galactosyl-(1->4)-beta-D-galactosyl-(1->4)-beta-D-glucosyl-(1<->1)-ceramide + N-Acetyl-D-galactosamine <=> Globoside + H2O (R04184, EC 3.2.1.52). Catalysed by hexosaminidase: LV704_14690.
- N-Acetyl-D-galactosaminyl-(N-acetylneuraminyl)-D-galactosyl-D-glucosylceramide <=> GM3. N-Acetyl-D-galactosaminyl-(N-acetylneuraminyl)-D-galactosyl-D-glucosylceramide + H2O <=> GM3 + N-Acetyl-D-galactosamine (R04586, EC 3.2.1.52). Catalysed by hexosaminidase: LV704_14690.
- 5-Hydroxyindoleacetaldehyde <=> 5-Hydroxyindoleacetate. 5-Hydroxyindoleacetaldehyde + NAD+ + H2O <=> 5-Hydroxyindoleacetate + H+ + NADH (R04903, EC 1.2.1.3). Catalysed by aldehyde dehydrogenase (NAD+): LV704_18225.
- 5-Hydroxykynurenamine <=> 5-Hydroxykynurenine. 5-Hydroxykynurenamine + CO2 <=> 5-Hydroxykynurenine (R04909, EC 4.1.1.28). Catalysed by aromatic-L-amino-acid/L-tryptophan decarboxylase: LV704_04305.
- L-Selenocystathionine <=> Selenohomocysteine. L-Selenocystathionine + H2O <=> Selenohomocysteine + Ammonia + Pyruvate (R04941, EC 4.4.1.13). Catalysed by cysteine-S-conjugate beta-lyase: LV704_09965.
- Selenohomocysteine <=> L-Selenomethionine. Selenohomocysteine + 5-Methyltetrahydropteroyltri-L-glutamate <=> L-Selenomethionine + Tetrahydropteroyltri-L-glutamate (R09365, EC 2.1.1.13). Catalysed by 5-methyltetrahydrofolate--homocysteine methyltransferase: metH, LV704_04380.
- L-Selenomethionine <=> Methaneselenol. L-Selenomethionine + H2O <=> Methaneselenol + Ammonia + 2-Oxobutanoate (R04770, EC 4.4.1.11). Catalysed by methionine-gamma-lyase: LV704_06080, LV704_17000.
- L-Selenomethionine <=> Selenomethionyl-tRNA(Met). ATP + L-Selenomethionine + tRNA(Met) <=> AMP + Diphosphate + Selenomethionyl-tRNA(Met) (R04773, EC 6.1.1.10). Catalysed by methionyl-tRNA synthetase: metG (LV704_06085), metG (LV704_06805).
- GA2 <=> Lactosylceramide. GA2 + H2O <=> Lactosylceramide + N-Acetyl-D-galactosamine (R03492, EC 3.2.1.52). Catalysed by hexosaminidase: LV704_14690.
- Guanosine 3'-phosphate <=> Guanosine. Guanosine 3'-phosphate + H2O <=> Guanosine + Orthophosphate (R02148, EC 3.1.3.6). Catalysed by 5'/3'-nucleotidase: surE.
- trans-3-Chloroacrylic acid <=> trans-3-Chloroallyl aldehyde. trans-3-Chloroallyl aldehyde + H2O <=> trans-3-Chloroacrylic acid + 2 H+ (R05237, EC 1.2.1.3). Catalysed by aldehyde dehydrogenase (NAD+): LV704_18225.
- trans-3-Chloroallyl aldehyde <=> trans-3-Chloro-2-propene-1-ol. trans-3-Chloro-2-propene-1-ol + NAD+ <=> trans-3-Chloroallyl aldehyde + NADH + H+ (R05233, EC 1.1.1.1). Catalysed by alcohol dehydrogenase, propanol-preferring: LV704_15750.
- cis-3-Chloroacrylic acid <=> cis-3-Chloroallyl aldehyde. cis-3-Chloroallyl aldehyde + H2O <=> cis-3-Chloroacrylic acid + 2 H+ (R05238, EC 1.2.1.3). Catalysed by aldehyde dehydrogenase (NAD+): LV704_18225.
- cis-3-Chloroallyl aldehyde <=> cis-3-Chloro-2-propene-1-ol. cis-3-Chloro-2-propene-1-ol + NAD+ <=> cis-3-Chloroallyl aldehyde + NADH + H+ (R05234, EC 1.1.1.1). Catalysed by alcohol dehydrogenase, propanol-preferring: LV704_15750.
- Chloroacetic acid <=> Chloroacetaldehyde. Chloroacetaldehyde + NAD+ + H2O <=> Chloroacetic acid + NADH + H+ (R05286, EC 1.2.1.3). Catalysed by aldehyde dehydrogenase (NAD+): LV704_18225.
- L-Allothreonine <=> Glycine. L-Allothreonine <=> Glycine + Acetaldehyde (R06171, EC 4.1.2.48). Catalysed by threonine aldolase: LV704_19115.
- Linamarin <=> Acetone cyanohydrin. Linamarin + H2O <=> Acetone cyanohydrin + beta-D-Glucose (R10040, EC 3.2.1.21). Catalysed by beta-glucosidase: bglX, LV704_13585, LV704_19775.
- L-Allothreonine <=> L-2-Amino-3-oxobutanoic acid. L-Allothreonine + NADP+ <=> L-2-Amino-3-oxobutanoic acid + NADPH + H+ (R10851, EC 1.1.1.381). Catalysed by 3-hydroxy acid dehydrogenase / malonic semialdehyde reductase: LV704_09750.
- (S)-2-Aminobutanoate <=> 2-Oxobutanoate. (S)-2-Aminobutanoate + 2-Oxoglutarate <=> 2-Oxobutanoate + L-Glutamate (R10991, EC 2.6.1.42). Catalysed by branched-chain amino acid aminotransferase: LV704_14340, LV704_19475.
- gamma-L-Glutamyl-L-2-aminobutyrate <=> Ophthalmate. ATP + gamma-L-Glutamyl-L-2-aminobutyrate + Glycine <=> ADP + Orthophosphate + Ophthalmate (R10994, EC 6.3.2.3). Catalysed by glutathione synthase: gshB.
- Isomaltose <=> D-Glucose. Isomaltose + H2O <=> alpha-D-Glucose + D-Glucose (R01718, EC 3.2.1.10). Catalysed by oligo-1,6-glucosidase: LV704_01470.
- H. pylori KDO2-lipid IVA <=> Stearoyl-KDO2-lipid IVA. Octadecanoyl-[acyl-carrier protein] + H. pylori KDO2-lipid IVA <=> Stearoyl-KDO2-lipid IVA + Acyl-carrier protein (R12193, EC 2.3.1.-). Catalysed by Kdo2-lipid IVA lauroyltransferase/acyltransferase: LV704_17465.
- Daidzin <=> Daidzein. Daidzin + H2O <=> Daidzein + beta-D-Glucose (R13051, EC 3.2.1.21). Catalysed by beta-glucosidase: bglX, LV704_13585, LV704_19775.
- 2-Aminoethylphosphonate <=> Phosphonoacetaldehyde. 2-Aminoethylphosphonate + Oxygen + H2O <=> Phosphonoacetaldehyde + Ammonia + Hydrogen peroxide (R13389, EC 1.5.3.27). Catalysed by 2-(methylaminoethyl)phosphonate oxidase: LV704_09005.
- Acyl-[acyl-carrier protein] + Malonyl-[acyl-carrier protein] <=> 3-Oxoacyl-[acyl-carrier protein] + CO2 + Acyl-carrier protein (R02768, EC 2.3.1.179). Catalysed by 3-oxoacyl-[acyl-carrier-protein] synthase II: fabF.

## Other genes on the map
- LV704_05410: c-type cytochrome [K00406]
- LV704_05415: CcoQ/FixQ family Cbb3-type cytochrome c oxidase assembly chaperone [K00407]
- atpB (LV704_08435): F0F1 ATP synthase subunit A [K02108]
- LV704_08425: F0F1 ATP synthase subunit B [K02109]
- atpE (LV704_08430): ATP synthase F0 subunit C [K02110]
- atpA (LV704_08415): F0F1 ATP synthase subunit alpha [K02111; EC 7.1.2.2, 7.2.2.1]
- atpD (LV704_10280): F0F1 ATP synthase subunit beta [K02112; EC 7.1.2.2, 7.2.2.1]
- atpH (LV704_08420): ATP synthase F1 subunit delta [K02113]
- LV704_10285: F0F1 ATP synthase subunit epsilon [K02114]
- atpG (LV704_08410): ATP synthase F1 subunit gamma [K02115]
- LV704_04980: cbb3-type cytochrome c oxidase subunit I [K02274; EC 7.1.1.9]
- LV704_04985: cytochrome c oxidase subunit II [K02275; EC 7.1.1.9]
- LV704_04905: cytochrome c oxidase subunit 3 [K02276; EC 7.1.1.9]
- LV704_04910: cytochrome c oxidase subunit 3 [K02276; EC 7.1.1.9]
- LV704_04900: cytochrome C oxidase subunit IV family protein [K02277; EC 7.1.1.9]
- nagB (LV704_15225): glucosamine-6-phosphate deaminase [K02564; EC 3.5.99.6]
- LV704_04100: transpeptidase family protein [K03587; EC 3.4.16.4]
- LV704_01480: NAD(P)/FAD-dependent oxidoreductase [K03885; EC 1.6.5.9]
- LV704_02050: NAD(P)/FAD-dependent oxidoreductase [K03885; EC 1.6.5.9]
- LV704_08200: penicillin-binding protein [K05366; EC 2.4.99.28, 3.4.16.4]
- pbpC (LV704_11765): penicillin-binding protein 1C [K05367; EC 2.4.99.28]
- LV704_11405: penicillin-binding protein 2 [K05515; EC 3.4.16.4]
- ccoN (LV704_05420): cytochrome-c oxidase, cbb3-type subunit I [K15862; EC 7.1.1.9]
- LV704_10965: LLM class flavin-dependent oxidoreductase [K26058; EC 1.14.14.181]
- LV704_13735: alpha-hydroxy-acid oxidizing protein [K29125; EC 1.1.5.15]

This pathway is Metabolic pathways - Flagellimonas sp. CMM7.
KEGG pathway flb01100

## Modules complete in this genome
- Lysine biosynthesis, DAP aminotransferase pathway, aspartate => lysine (M00527)
- Valine/isoleucine biosynthesis, pyruvate => valine / 2-oxobutanoate => isoleucine (M00019)
- Cysteine biosynthesis, serine => cysteine (M00021)
- Tryptophan biosynthesis, chorismate => tryptophan (M00023)
- C10-C20 isoprenoid biosynthesis, bacteria (M00364)
- Histidine biosynthesis, PRPP => histidine (M00026)
- Methionine degradation (M00035)
- De novo purine biosynthesis, PRPP + glutamine => IMP (M00048)
- Adenine ribonucleotide biosynthesis, IMP => ADP,ATP (M00049)
- Guanine ribonucleotide biosynthesis, IMP => GDP,GTP (M00050)
- Pyrimidine ribonucleotide biosynthesis, UMP => UDP/UTP,CDP/CTP (M00052)
- Cytochrome c oxidase, cbb3-type (M00156)
- Deoxyribonucleotide biosynthesis, ADP/GDP/CDP/UDP => dATP/dGTP/dCTP/dUTP (M00053)
- beta-Oxidation, acyl-CoA synthesis (M00086)
- CMP-KDO biosynthesis, ribulose-5P => CMP-KDO (M00063)
- C1-unit interconversion, prokaryotes (M00140)
- Histidine degradation, histidine => N-formiminoglutamate => glutamate (M00045)
- Citrate cycle, first carbon oxidation, oxaloacetate => 2-oxoglutarate (M00010)
- Citrate cycle, second carbon oxidation, 2-oxoglutarate => oxaloacetate (M00011)
- Glycolysis, core module involving three-carbon compounds (M00002)
- Gluconeogenesis, oxaloacetate => fructose-6P (M00003)
- Pentose phosphate pathway (Pentose phosphate cycle) (M00004)
- PRPP biosynthesis, ribose-5P => PRPP (M00005)
- Pentose phosphate pathway, oxidative phase, glucose-6P => ribulose-5P (M00006)
- Glycolysis (Embden-Meyerhof pathway), glucose => pyruvate (M00001)
- Pentose phosphate pathway, non-oxidative phase, fructose-6P => ribose-5P (M00007)
- Citrate cycle (TCA cycle, Krebs cycle) (M00009)
- Threonine biosynthesis, aspartate => homoserine => threonine (M00018)
- Heme biosynthesis, plants and bacteria, glutamate => heme (M00121)
- Biotin biosynthesis, pimeloyl-ACP/CoA => biotin (M00123)
- Lycopene biosynthesis, geranylgeranyl-PP => lycopene (M00097)
- Isoleucine biosynthesis, pyruvate => 2-oxobutanoate (M00535)
- Cytochrome c oxidase, prokaryotes (M00155)
- Glycine cleavage system (M00621)
- Galactose degradation, Leloir pathway, galactose => alpha-D-glucose-1P (M00632)
- UDP-Gal biosynthesis, Gal => UDP-Gal (M00554)
- Isoleucine biosynthesis, threonine => 2-oxobutanoate => isoleucine (M00570)
- F-type ATPase, prokaryotes and chloroplasts (M00157)
- Leucine biosynthesis, 2-oxoisovalerate => 2-oxoisocaproate (M00432)
- Fatty acid biosynthesis, initiation (M00082)
- Fatty acid biosynthesis, elongation (M00083)
- CAM (Crassulacean acid metabolism), dark (M00168)
- Pyruvate oxidation, pyruvate => acetyl-CoA (M00307)
- Phosphatidylethanolamine (PE) biosynthesis, PA => PS => PE (M00093)
- dTDP-L-Rha biosynthesis, Glc-1P => dTDP-L-Rha (M00793)
- Lipoic acid biosynthesis, plants and bacteria, octanoyl-ACP => dihydrolipoyl-E2/H (M00881)
- Proline degradation, proline => glutamate (M00970)
- Proline metabolism (M00972)
- UDP-GalNAcA biosynthesis, UDP-GlcNAc => UDP-GalNAcA (M01036)
- Zeaxanthin biosynthesis, lycopene => beta-carotene => zeaxanthin (M01045)
- GDP-Man biosynthesis, Fru-6P => GDP-Man (M01000)
